Geraniol degradation in Limosilactobacillus reuteri
Subsystem of Lactobacillus reuteri strain KLR1004 (Tjmoutinho/Lactobacillus), a genome-scale metabolic model of Limosilactobacillus reuteri. It holds 4 reactions and 2 genes.
The model file names no subsystems; reactions are grouped by the subsystem or pathway that their identifiers have in BiGG, VMH, KEGG or MetaCyc, so a group may be only a fragment of its pathway.

- H2O + NAD + Geranial ⇌ NADH + 2 H+ + Geranic acid in the cytosol. rxn07875 (EC 1.2.1.-, 1.2.1.86), encoded by 1598_._295_._peg_._1490.
- H2O + NAD + (R)-(+)-Citronellal ⇌ NADH + 2 H+ + Citronellate in the cytosol. rxn07876 (EC 1.2.1.-), encoded by 1598_._295_._peg_._1490.
- H2O + NAD + (S)-(-)-Citronellal ⇌ NADH + 2 H+ + Citronellate in the cytosol. rxn07885 (EC 1.2.1.-), encoded by 1598_._295_._peg_._1490.
- NAD + 3-Hydroxy-5-methylhex-4-enoyl-CoA ⇌ NADH + H+ + 5-Methyl-3-oxo-4-hexenoyl-CoA in the cytosol. 3-hydroxy-5-methylhex-4-enoyl-CoA:NAD+ oxidoreductase (EC 1.1.1.35), encoded by 1598_._295_._peg_._2043.

Genes: 1598_._295_._peg_._1490, 1598_._295_._peg_._2043